A KEGG organism pathway
Organism: Chlamydia trachomatis D/SotonD6 (Prokaryotes > Bacteria > Chlamydiota > Chlamydia)
Derived from the reference map by orthology, which does not show that the pathway is active here.

Reactions:
  Succinate + Quinone => Fumarate + Hydroquinone. Quinone + Succinate <=> Hydroquinone + Fumarate (R02164, EC 1.3.5.1). Catalysed by succinate dehydrogenase flavoprotein subunit: SOTOND6_00625; succinate dehydrogenase iron-sulfur subunit: SOTOND6_00624; succinate dehydrogenase cytochrome b subunit: SOTOND6_00627.

Other genes on the map:
  SOTOND6_00014: cytochrome bd-II oxidase subunit 1 [K00425; EC 7.1.1.7]
  SOTOND6_00015: cytochrome bd-II oxidase subunit 2 [K00426; EC 7.1.1.7]
  SOTOND6_00317: V-type ATP synthase subunit A [K02117; EC 7.1.2.2, 7.2.2.1]
  SOTOND6_00316: V-type ATP synthase subunit B [K02118]
  SOTOND6_00315: V-type ATP synthase subunit D [K02120]
  SOTOND6_00319: V-type ATP synthase subunit E [K02121]
  SOTOND6_00314: V-type ATP synthase subunit I [K02123]
  SOTOND6_00313: V-type ATP synthase subunit K [K02124]
  SOTOND6_00825: inorganic pyrophosphatase [K01507; EC 3.6.1.1]

This pathway is Oxidative phosphorylation - Chlamydia trachomatis D/SotonD6.
KEGG pathway ctrt00190
Class: Metabolism > Energy metabolism
